AGORA2 Escherichia coli O104 H4 str H112180282: Terpenoid backbone biosynthesis
Organism: Escherichia coli O104 H4 str H112180282
20 reactions and 16 genes.

1. 1-deoxy-D-xylulose 5-phosphate synthase (DXPS), EC 4.1.3.37
   Glyceraldehyde 3-phosphate + proton + Pyruvate -> Carbon dioxide + 1-deoxy-D-xylulose 5-phosphate  (cytosol)
   Genes: 1038927.6.2564.peg

2. 1-deoxy-D-xylulose reductoisomerase, reversible (DXPRIr), EC 1.1.1.267
   1-deoxy-D-xylulose 5-phosphate + proton + Nicotinamide adenine dinucleotide phosphate - reduced <-> 2-C-methyl-D-erythritol 4-phosphate + Nicotinamide adenine dinucleotide phosphate  (cytosol)
   Genes: I1C_RS0102440 or WP_000811923.1

3. 2-C-methyl-D-erythritol 4-phosphate cytidylyltransferase (MEPCT), EC 2.7.7.60
   2-C-methyl-D-erythritol 4-phosphate + CTP + proton -> 4-(cytidine 5-diphospho)-2-C-methyl-D-erythritol + Diphosphate  (cytosol)
   Genes: I1C_RS0117635 or WP_000246138.1

4. 4-(cytidine 5-diphospho)-2-C-methyl-D-erythritol kinase (CDPMEK), EC 2.7.1.148
   4-(cytidine 5-diphospho)-2-C-methyl-D-erythritol + ATP -> 2-phospho-4-(cytidine 5-diphospho)-2-C-methyl-D-erythritol + ADP + proton  (cytosol)
   Genes: I1C_RS0108730

5. 2-C-methyl-D-erythritol 2,4-cyclodiphosphate synthase (MECDPS), EC 4.6.1.12
   2-phospho-4-(cytidine 5-diphospho)-2-C-methyl-D-erythritol -> 2-C-methyl-D-erythritol 2,4-cyclodiphosphate + CMP  (cytosol)
   Genes: WP_001219242.1 or I1C_RS0117630

6. 2C-methyl-D-erythritol 2,4 cyclodiphosphate dehydratase (MECDPDH2), EC 1.17.7.1
   2-C-methyl-D-erythritol 2,4-cyclodiphosphate + Nicotinamide adenine dinucleotide - reduced -> 1-hydroxy-2-methyl-2-(E)-butenyl 4-diphosphate + Water + Nicotinamide adenine dinucleotide  (cytosol)
   Genes: I1C_RS0116560

7. 1-hydroxy-2-methyl-2-(E)-butenyl 4-diphosphate reductase (dmpp) (DMPPS), EC 1.17.1.2
   1-hydroxy-2-methyl-2-(E)-butenyl 4-diphosphate + proton + Nicotinamide adenine dinucleotide - reduced -> Dimethylallyl diphosphate + Water + Nicotinamide adenine dinucleotide  (cytosol)
   Genes: I1C_RS0101745 or WP_001166395.1

8. Dimethylallyl-diphosphate:aspulvinone-E dimethylallyltransferase (DMADPMAT)
   Aspulvinone E + 2 Dimethylallyl diphosphate <-> Aspulvinone H + 2 Diphosphate  (cytosol)
   Genes: I1C_RS0125200

9. 4-hydroxy-3-methylbut-2-enyl diphosphate reductase (NADP), reversible (DMPPS2r), EC 1.17.1.2
   1-hydroxy-2-methyl-2-(E)-butenyl 4-diphosphate + proton + Nicotinamide adenine dinucleotide phosphate - reduced <-> Dimethylallyl diphosphate + Water + Nicotinamide adenine dinucleotide phosphate  (cytosol)
   Genes: WP_001166395.1 or I1C_RS0101745

10. dimethylallyl-diphosphate:leachianone-G 2-dimethylallyltransferase (LCNGDMAT)
   Dimethylallyl diphosphate + Leachianone G <-> Diphosphate + Sophoraflavanone G  (cytosol)
   Genes: I1C_RS0100365

11. dimethylallyl-diphosphate:naringenin 8-dimethylallyltransferase (NGNDMAT)
   Dimethylallyl diphosphate + Naringenin <-> Flavaprenin + Diphosphate  (cytosol)
   Genes: I1C_RS0124600

12. 1-hydroxy-2-methyl-2-(E)-butenyl 4-diphosphate reductase (ipdp) (IPDPS), EC 1.17.1.2
   1-hydroxy-2-methyl-2-(E)-butenyl 4-diphosphate + proton + Nicotinamide adenine dinucleotide - reduced -> Water + Isopentenyl diphosphate + Nicotinamide adenine dinucleotide  (cytosol)
   Genes: WP_001166395.1 or I1C_RS0101745

13. geranylgeranyltranstransferase (GGTT), EC 2.5.1.81
   2-trans,6-trans,10-trans-geranylgeranyl diphosphate(3-) + Isopentenyl diphosphate -> all-trans-Pentaprenyl diphosphate + Diphosphate  (cytosol)
   Genes: I1C_RS0120440

14. trans-pentaprenyltranstransferase (PPTT), EC 2.5.1.90
   Isopentenyl diphosphate + all-trans-Pentaprenyl diphosphate -> all-trans-Hexaprenyl diphosphate + Diphosphate  (cytosol)
   Genes: I1C_RS0120440

15. trans-hexaprenyltranstransferase (HEXTT), EC 2.5.1.30
   all-trans-Hexaprenyl diphosphate + Isopentenyl diphosphate -> all-trans-Heptaprenyl diphosphate + Diphosphate  (cytosol)
   Genes: I1C_RS0120440

16. all-trans-Heptaprenyltransferase (HETT), EC 2.5.1.90
   all-trans-Heptaprenyl diphosphate + Isopentenyl diphosphate -> all-trans-Octaprenyl diphosphate + Diphosphate  (cytosol)
   Genes: I1C_RS0120440

17. prenyl transferase (PREN), EC 2.5.1.30
   Farnesyl diphosphate + 4 Isopentenyl diphosphate -> all-trans-Heptaprenyl diphosphate + 4 Diphosphate  (cytosol)

18. isopentenyl-diphosphateNAD(P)+ oxidoreductase (IPDPS2), EC 1.17.1.2
   1-hydroxy-2-methyl-2-(E)-butenyl 4-diphosphate + proton + Nicotinamide adenine dinucleotide phosphate - reduced -> Water + Isopentenyl diphosphate + Nicotinamide adenine dinucleotide phosphate  (cytosol)
   Genes: I1C_RS0101745 or WP_001166395.1

19. S-prenyl-L-cysteine:oxygen oxidoreductase (PCYSOR)
   Water + O2 + Prenyl-L-cysteine -> L-cysteine + Hydrogen peroxide + Prenal  (cytosol)
   Genes: WP_001295196.1

20. solanesyl-diphosphate:4-hydroxybenzoate nonaprenyltransferase (SDPNPT)
   4-hydroxybenzoate + all-trans-Nonaprenyl diphosphate; solanesyl diphosphate <-> Nonaprenyl-4-hydroxybenzoate + Diphosphate  (cytosol)
   Genes: I1C_RS0125200

Genes: I1C_RS0108730, I1C_RS0125200, I1C_RS0101745, WP_001166395.1, I1C_RS0102440, WP_000811923.1, 1038927.6.2564.peg, I1C_RS0120440, I1C_RS0100365, I1C_RS0116560, WP_001219242.1, I1C_RS0117630, I1C_RS0117635, WP_000246138.1, I1C_RS0124600, WP_001295196.1